One subsystem of KBase model GCF_000017685.1, a genome-scale metabolic model of Leptospira biflexa serovar Patoc strain 'Patoc 1 (Paris)': 19 reactions and 25 genes.
The model file names no subsystems; reactions are grouped by the subsystem or pathway that their identifiers have in BiGG, VMH, KEGG or MetaCyc, so a group may be only a fragment of its pathway.

1. ATP:oxaloacetate carboxy-lyase (transphosphorylating;phosphoenolpyruvate-forming), EC 4.1.1.49
   ATP + Oxaloacetate => ADP + CO2 + Phosphoenolpyruvate  (cytosol)
   Genes: LEPBI_RS14640

2. ATP:pyruvate 2-O-phosphotransferase, EC 2.7.1.40
   ATP + Pyruvate <=> ADP + Phosphoenolpyruvate + H+  (cytosol)
   Genes: LEPBI_RS03765 and LEPBI_RS18390

3. 2-phospho-D-glycerate hydro-lyase (phosphoenolpyruvate-forming), EC 4.2.1.11
   2-Phospho-D-glycerate <=> H2O + Phosphoenolpyruvate  (cytosol)
   Genes: LEPBI_RS08420

4. D-Glyceraldehyde-3-phosphate:NAD+ oxidoreductase(phosphorylating), EC 1.2.1.12, 1.2.1.59
   NAD + Phosphate + Glyceraldehyde3-phosphate <=> NADH + H+ + 1,3-Bisphospho-D-glycerate  (cytosol)
   Genes: LEPBI_RS10275

5. ATP:3-phospho-D-glycerate 1-phosphotransferase, EC 2.7.2.3
   ATP + 3-Phosphoglycerate <=> ADP + 1,3-Bisphospho-D-glycerate  (cytosol)
   Genes: LEPBI_RS10280

6. 3-Phospho-D-glyceroyl phosphate phosphohydrolase, EC 3.6.1.7
   H2O + 1,3-Bisphospho-D-glycerate => Phosphate + H+ + 3-Phosphoglycerate  (cytosol)
   Genes: LEPBI_RS16300

7. 2-Phospho-D-glycerate 2,3-phosphomutase, EC 5.4.2.1, 5.4.2.11, 5.4.2.12
   2-Phospho-D-glycerate <=> 3-Phosphoglycerate  (cytosol)
   Genes: LEPBI_RS02435

8. (S)-Lactate:NAD+ oxidoreductase, EC 1.1.1.27
   NAD + L-Lactate <=> NADH + Pyruvate + H+  (cytosol)
   Genes: LEPBI_RS06575

9. pyruvate:thiamin diphosphate acetaldehydetransferase (decarboxylating), EC 1.2.4.1, 2.2.1.6, 4.1.1.1
   Pyruvate + TPP + H+ => CO2 + 2-Hydroxyethyl-ThPP  (cytosol)
   Genes: (LEPBI_RS03900 and LEPBI_RS11665 and LEPBI_RS11660) or (LEPBI_RS07685 and LEPBI_RS07680)

10. 2-(alpha-Hydroxyethyl)thiamine diphosphate:lipoamide, EC 1.2.4.1
   Lipoamide + 2-Hydroxyethyl-ThPP <=> TPP + S-Acetyldihydrolipoamide  (cytosol)
   Genes: LEPBI_RS07685 and LEPBI_RS07680

11. acetyl-CoA:enzyme N6-(dihydrolipoyl)lysine S-acetyltransferase, EC 2.3.1.12
   Acetyl-CoA + Dihydrolipoamide <=> CoA + S-Acetyldihydrolipoamide  (cytosol)
   Genes: LEPBI_RS07675

12. D-glyceraldehyde-3-phosphate aldose-ketose-isomerase, EC 5.3.1.1
   Glyceraldehyde3-phosphate <=> Glycerone-phosphate  (cytosol)
   Genes: LEPBI_RS10285

13. glycogen synthase (ADPGlc), EC 2.4.1.21
   ADPglucose + glycogen(n-1) <=> ADP + Glycogen  (cytosol)
   Genes: LEPBI_RS14645

14. ATP:beta-D-glucose 6-phosphotransferase, EC 2.7.1.1, 2.7.1.2
   ATP + beta-D-Glucose <=> ADP + H+ + beta-D-Glucose 6-phosphate  (cytosol)
   Genes: LEPBI_RS07350

15. beta-D-Glucose 6-phosphate ketol-isomerase, EC 5.3.1.9
   beta-D-Glucose 6-phosphate <=> D-fructose-6-phosphate  (cytosol)
   Genes: LEPBI_RS00375

16. alpha-D-Glucose 6-phosphate ketol-isomerase, EC 5.1.3.15, 5.3.1.9
   D-glucose-6-phosphate <=> beta-D-Glucose 6-phosphate  (cytosol)
   Genes: LEPBI_RS00375

17. Ethanol:NAD+ oxidoreductase, EC 1.1.1.1, 1.1.1.71
   NAD + Ethanol <=> NADH + H+ + Acetaldehyde  (cytosol)
   Genes: LEPBI_RS18105 and LEPBI_RS06495 and LEPBI_RS15250 and LEPBI_RS14945

18. Acetaldehyde:NAD+ oxidoreductase, EC 1.2.1.3, 1.2.1.5
   H2O + NAD + Acetaldehyde => NADH + Acetate + 2 H+  (cytosol)
   Genes: LEPBI_RS14425

19. Acetate:CoA ligase (AMP-forming), EC 6.2.1.1
   ATP + CoA + Acetate <=> PPi + AMP + Acetyl-CoA + H+  (cytosol)
   Genes: LEPBI_RS16905

Genes: LEPBI_RS14640, LEPBI_RS07685, LEPBI_RS07680, LEPBI_RS03765, LEPBI_RS18390, LEPBI_RS10275, LEPBI_RS14425, LEPBI_RS00375, LEPBI_RS06575, LEPBI_RS10285, LEPBI_RS14645, LEPBI_RS07675, LEPBI_RS07350, LEPBI_RS10280, LEPBI_RS02435, LEPBI_RS16300, LEPBI_RS18105, LEPBI_RS06495, LEPBI_RS15250, LEPBI_RS14945, LEPBI_RS03900, LEPBI_RS11665, LEPBI_RS11660, LEPBI_RS08420, LEPBI_RS16905

Subsystem: Glycolysis / Gluconeogenesis